One subsystem of Empty model structure (qLSLab/integrate), a genome-scale metabolic model of Homo sapiens: 5 reactions and 12 genes.
The model file names no subsystems; reactions are grouped by the subsystem or pathway that their identifiers have in BiGG, VMH, KEGG or MetaCyc, so a group may be only a fragment of its pathway.

1. MTR, EC 2.1.1.13
   5methylTHFc + homocysteinec → Hc + methioninec + THFc  (cytosol)
   Genes: MTR

2. MAT, EC 2.5.1.6
   ATPc + H2Oc + methioninec → SAMc + Pic + Ppic  (cytosol)
   Genes: MAT1A or (MAT2B and MAT2A)

3. AHCY, EC 3.3.1.1
   SAHc + H2Oc → adenosinec + homocysteinec  (cytosol)
   Genes: AQP8 or MIP or AQP5 or AQP2 or AQP4 or AQP1

4. CBS, EC 4.2.1.22
   homocysteinec + serinec → cystathioninec + H2Oc  (cytosol)
   Genes: CBS

5. CTH, EC 4.4.1.1
   cystathioninec + H2Oc → 2oxobutyratec + cysteinec + NH3c  (cytosol)
   Genes: CTH

Genes: MTR, MAT1A, MAT2B, MAT2A, AQP8, MIP, AQP5, AQP2, AQP4, AQP1, CBS, CTH

Subsystem: Methionine Metabolism